A KEGG organism pathway
Organism: Neisseria meningitidis M04-240196 (serogroup B) (Prokaryotes > Bacteria > Betaproteobacteria > Neisseria)
Projected from a reference pathway through KEGG orthologs, so not all of it need apply to this organism.

Reaction sequence 1
1. L-Glutamine => Carbamoyl phosphate. 2 ATP + L-Glutamine + HCO3- + H2O <=> 2 ADP + Orthophosphate + L-Glutamate + Carbamoyl phosphate (R00575, EC 6.3.5.5). Catalysed by carbamoyl-phosphate synthase large subunit: carB (NMBM04240196_1795); carbamoyl-phosphate synthase small subunit: carA (NMBM04240196_1789).
2. Carbamoyl phosphate => N-Carbamoyl-L-aspartate. Carbamoyl phosphate + L-Aspartate <=> Orthophosphate + N-Carbamoyl-L-aspartate (R01397, EC 2.1.3.2). Catalysed by aspartate carbamoyltransferase catalytic subunit: pyrB (NMBM04240196_0109); aspartate carbamoyltransferase regulatory subunit: pyrI (NMBM04240196_0110).
3. N-Carbamoyl-L-aspartate <=> (S)-Dihydroorotate. (S)-Dihydroorotate + H2O <=> N-Carbamoyl-L-aspartate (R01993, EC 3.5.2.3). Catalysed by dihydroorotase: pyrC (NMBM04240196_1484).
4. (S)-Dihydroorotate <=> Orotate. (S)-Dihydroorotate + Quinone <=> Orotate + Hydroquinone (R01868, EC 1.3.5.2). Catalysed by dihydroorotate dehydrogenase: pyrD (NMBM04240196_0230).
5. Orotate + 5-Phospho-alpha-D-ribose 1-diphosphate <=> Orotidine 5'-phosphate. Orotidine 5'-phosphate + Diphosphate <=> Orotate + 5-Phospho-alpha-D-ribose 1-diphosphate (R01870, EC 2.4.2.10). Catalysed by orotate phosphoribosyltransferase: pyrE (NMBM04240196_1812).
6. Orotidine 5'-phosphate => UMP. Orotidine 5'-phosphate <=> UMP + CO2 (R00965, EC 4.1.1.23). Catalysed by orotidine-5'-phosphate decarboxylase: pyrF (NMBM04240196_1342).

Reaction sequence 2
1. UDP => dUDP. dUDP + Thioredoxin disulfide + H2O <=> Thioredoxin + UDP (R02018, EC 1.17.4.1). Catalysed by ribonucleoside-diphosphate reductase alpha chain: nrdA (NMBM04240196_0910); ribonucleoside-diphosphate reductase beta chain: nrdB (NMBM04240196_0913).
2. dUDP <=> dUTP. ATP + dUDP <=> ADP + dUTP (R02331, EC 2.7.4.6). Catalysed by nucleoside-diphosphate kinase: ndk (NMBM04240196_0895).
3. dUTP => dUMP. dUTP + H2O <=> dUMP + Diphosphate (R02100, EC 3.6.1.23). Catalysed by dUTP diphosphatase: dut (NMBM04240196_1269).
4. dUMP => dTMP. dUMP + 5,10-Methylenetetrahydrofolate <=> Dihydrofolate + dTMP (R02101, EC 2.1.1.45). Catalysed by thymidylate synthase: thyA (NMBM04240196_0526).
5. dTMP => dTDP. ATP + dTMP <=> ADP + dTDP (R02094, EC 2.7.4.9). Catalysed by dTMP kinase: tmk (NMBM04240196_1497).
6. dTDP <=> dTTP. ATP + dTDP <=> ADP + dTTP (R02093, EC 2.7.4.6). Catalysed by nucleoside-diphosphate kinase: ndk.

Reaction sequence 3
1. UMP <=> UDP. ATP + UMP <=> ADP + UDP (R00158, EC 2.7.4.22). Catalysed by uridylate kinase: pyrH (NMBM04240196_2045).
2. UDP <=> UTP. ATP + UDP <=> ADP + UTP (R00156, EC 2.7.4.6). Catalysed by nucleoside-diphosphate kinase: ndk.
3. UTP => CTP. ATP + UTP + Ammonia <=> ADP + Orthophosphate + CTP (R00571, EC 6.3.4.2). Catalysed by CTP synthase: pyrG (NMBM04240196_0675). Alternatively: ATP + UTP + L-Glutamine + H2O <=> ADP + Orthophosphate + CTP + L-Glutamate (R00573, EC 6.3.4.2). Catalysed by CTP synthase: pyrG.
4. CTP <=> CDP. ATP + CDP <=> ADP + CTP (R00570, EC 2.7.4.6). Catalysed by nucleoside-diphosphate kinase: ndk.

Reaction sequence 4
1. ADP => dADP. dADP + Thioredoxin disulfide + H2O <=> Thioredoxin + ADP (R02017, EC 1.17.4.1). Catalysed by ribonucleoside-diphosphate reductase alpha chain: nrdA; ribonucleoside-diphosphate reductase beta chain: nrdB.
2. dADP => dATP. ATP + dADP <=> ADP + dATP (R01137, EC 2.7.4.6). Catalysed by nucleoside-diphosphate kinase: ndk.
3. New starting compound: GDP => dGDP. dGDP + Thioredoxin disulfide + H2O <=> GDP + Thioredoxin (R02019, EC 1.17.4.1). Catalysed by ribonucleoside-diphosphate reductase alpha chain: nrdA; ribonucleoside-diphosphate reductase beta chain: nrdB.
4. dGDP => dGTP. ATP + dGDP <=> ADP + dGTP (R01857, EC 2.7.4.6). Catalysed by nucleoside-diphosphate kinase: ndk.
5. New starting compound: CDP => dCDP. dCDP + Thioredoxin disulfide + H2O <=> Thioredoxin + CDP (R02024, EC 1.17.4.1). Catalysed by ribonucleoside-diphosphate reductase alpha chain: nrdA; ribonucleoside-diphosphate reductase beta chain: nrdB.
6. dCDP <=> dCTP. ATP + dCDP <=> ADP + dCTP (R02326, EC 2.7.4.6). Catalysed by nucleoside-diphosphate kinase: ndk.
7. New starting compound: UDP => dUDP. Reaction R02018 (nrdA, nrdB), as in step 1 of reaction sequence 2.
8. dUDP <=> dUTP. Reaction R02331 (ndk), as in step 2 of reaction sequence 2.

Further reactions
  3-Oxopropanoate => 3-Hydroxypropanoate. 3-Hydroxypropanoate + NADP+ <=> 3-Oxopropanoate + NADPH + H+ (R09289, EC 1.1.1.-). Catalysed by 3-hydroxy acid dehydrogenase / malonic semialdehyde reductase: ydfG (NMBM04240196_1236).
  Uracil => UMP. UMP + Diphosphate <=> Uracil + 5-Phospho-alpha-D-ribose 1-diphosphate (R00966, EC 2.4.2.9). Catalysed by uracil phosphoribosyltransferase: upp (NMBM04240196_1390).
  UMP => Uridine. UMP + H2O <=> Uridine + Orthophosphate (R00963, EC 3.1.3.5). Catalysed by 5'/3'-nucleotidase: surE (NMBM04240196_0728).
  dUMP => dUDP. ATP + dUMP <=> ADP + dUDP (R02098, EC 2.7.4.9). Catalysed by dTMP kinase: tmk.
  dUMP => Deoxyuridine. dUMP + H2O <=> Deoxyuridine + Orthophosphate (R02102, EC 3.1.3.5). Catalysed by 5'/3'-nucleotidase: surE.
  dTMP => Thymidine. dTMP + H2O <=> Thymidine + Orthophosphate (R01569, EC 3.1.3.5). Catalysed by 5'/3'-nucleotidase: surE.
  dTTP => dTMP. dTTP + H2O <=> dTMP + Diphosphate (R11323, EC 3.6.1.-). Catalysed by nucleoside triphosphate pyrophosphatase: NMBM04240196_1567.
  UTP => UMP. UTP + H2O <=> UMP + Diphosphate (R00662, EC 3.6.1.-). Catalysed by nucleoside triphosphate pyrophosphatase: NMBM04240196_1567.
  CTP => CMP. CTP + H2O <=> CMP + Diphosphate (R00515, EC 3.6.1.-). Catalysed by nucleoside triphosphate pyrophosphatase: NMBM04240196_1567.
  CMP => Cytidine. CMP + H2O <=> Cytidine + Orthophosphate (R00511, EC 3.1.3.5). Catalysed by 5'/3'-nucleotidase: surE.
  CMP <=> CDP. ATP + CMP <=> ADP + CDP (R00512, EC 2.7.4.25). Catalysed by CMP/dCMP kinase: cmk (NMBM04240196_0902).
  dCMP => Deoxycytidine. dCMP + H2O <=> Deoxycytidine + Orthophosphate (R01664, EC 3.1.3.5). Catalysed by 5'/3'-nucleotidase: surE.
  dCMP <=> dCDP. ATP + dCMP <=> ADP + dCDP (R01665, EC 2.7.4.25). Catalysed by CMP/dCMP kinase: cmk.
  2'-Deoxy-5-hydroxymethylcytidine-5'-diphosphate => 2'-Deoxy-5-hydroxymethylcytidine-5'-triphosphate. 2'-Deoxy-5-hydroxymethylcytidine-5'-diphosphate + ATP <=> 2'-Deoxy-5-hydroxymethylcytidine-5'-triphosphate + ADP (R00139, EC 2.7.4.6). Catalysed by nucleoside-diphosphate kinase: ndk.
  dCTP => dUTP. dCTP + H2O <=> dUTP + Ammonia (R02325, EC 3.5.4.13). Catalysed by dCTP deaminase: dcd (NMBM04240196_1323).
  3'-UMP => Uridine. 3'-UMP + H2O <=> Uridine + Orthophosphate (R01877, EC 3.1.3.6). Catalysed by 5'/3'-nucleotidase: surE.
  3'-CMP => Cytidine. 3'-CMP + H2O <=> Cytidine + Orthophosphate (R02370, EC 3.1.3.6). Catalysed by 5'/3'-nucleotidase: surE.

Name of this pathway: Pyrimidine metabolism - Neisseria meningitidis M04-240196 (serogroup B)
KEGG pathway nmq00240
Class: Metabolism > Nucleotide metabolism

Modules complete in this genome
  De novo pyrimidine biosynthesis, glutamine (+ PRPP) => UMP (M00051)
  Pyrimidine ribonucleotide biosynthesis, UMP => UDP/UTP,CDP/CTP (M00052)
  Deoxyribonucleotide biosynthesis, ADP/GDP/CDP/UDP => dATP/dGTP/dCTP/dUTP (M00053)
  Pyrimidine deoxyribonucleotide biosynthesis, UDP => dTTP (M00938)
